Valine, leucine and isoleucine degradation in Coccomyxa subellipsoidea
Subsystem of Coccomyxa_subellipsoidea_C-169_SEED_model (dengxiao01/model_contorl), a genome-scale metabolic model of Coccomyxa subellipsoidea. It holds 9 reactions and 1 gene.
The model file names no subsystems; reactions are grouped by the subsystem or pathway that their identifiers have in BiGG, VMH, KEGG or MetaCyc, so a group may be only a fragment of its pathway.

- 2-Oxoglutarate + L-Isoleucine <-> L-Glutamate + 3MOP in the cytosol_0. Isoleucine transaminase (EC 2.6.1.42), encoded by 26582.
- 2-Oxoglutarate + L-Leucine <-> L-Glutamate + 4MOP in the cytosol_0. branched chain amino acid transaminase (EC 2.6.1.42, 2.6.1.6, 2.6.1.67), encoded by 26582.
- 2-Oxoglutarate + L-Valine <-> L-Glutamate + 3-Methyl-2-oxobutanoate in the cytosol_0. Valine transaminase (EC 2.6.1.42, 2.6.1.6), encoded by 26582.
- 2-Oxoglutarate + L-Isoleucine <-> L-Glutamate + 3MOP in the stroma_0. Isoleucine transaminase d0 (EC 2.6.1.42), encoded by 26582.
- 2-Oxoglutarate + L-Leucine <-> L-Glutamate + 4MOP in the stroma_0. branched chain amino acid transaminase d0 (EC 2.6.1.42, 2.6.1.6, 2.6.1.67), encoded by 26582.
- 2-Oxoglutarate + L-Valine <-> L-Glutamate + 3-Methyl-2-oxobutanoate in the stroma_0. Valine transaminase d0 (EC 2.6.1.42, 2.6.1.6), encoded by 26582.
- 2-Oxoglutarate + L-Isoleucine <-> L-Glutamate + 3MOP in the mitochondria_0. Isoleucine transaminase m0 (EC 2.6.1.42), encoded by 26582.
- 2-Oxoglutarate + L-Leucine <-> L-Glutamate + 4MOP in the mitochondria_0. branched chain amino acid transaminase m0 (EC 2.6.1.42, 2.6.1.6, 2.6.1.67), encoded by 26582.
- 2-Oxoglutarate + L-Valine <-> L-Glutamate + 3-Methyl-2-oxobutanoate in the mitochondria_0. Valine transaminase m0 (EC 2.6.1.42, 2.6.1.6), encoded by 26582.